Pyrimidine synthesis in Streptococcus pneumoniae GA58771
Subsystem of AGORA2 Streptococcus pneumoniae GA58771, a genome-scale metabolic model of Streptococcus pneumoniae GA58771, version 2.01. It holds 22 reactions and 15 genes.

reaction | equation | compartment | EC | gene rule | PMID
Carbamoyl-Phosphate Synthase (Glutamine-Hydrolysing) | 2 ATP + L-glutamine + H2O + Bicarbonate => 2 ADP + Carbamoyl phosphate + L-glutamate + 2 H+ + phosphate | cytosol | 6.3.5.5 | 1105121.3.911_4.peg or 1105121.3.912_1.peg | -
aspartate carbamoyltransferase | L-aspartate + Carbamoyl phosphate => N-Carbamoyl-L-aspartate + H+ + phosphate | cytosol | 2.1.3.2 | 1105121.3.910_5.peg | -
Dihydroorotase | (S)-dihydroorotate + H2O <=> N-Carbamoyl-L-aspartate + H+ | cytosol | 3.5.2.3 | 1105121.3.1015_6.peg | -
CTP Synthase (Glutamine) | ATP + L-glutamine + H2O + UTP => ADP + CTP + L-glutamate + 2 H+ + phosphate | cytosol | 6.3.4.2 | 1105121.3.493_19.peg | -
Fumarate dependent DHORD | (S)-dihydroorotate + Fumarate => Orotate + Succinate | cytosol | 1.3.98.1 | 1105121.3.739_9.peg | -
Orotidine-5-phosphate pyrophosphate phosphoribosyltransferase | Orotate + 5-Phospho-alpha-D-ribose 1-diphosphate => Orotidine 5-phosphate + Diphosphate | cytosol | 2.4.2.10 | 1105121.3.676_13.peg | -
Orotidine-5-Phosphate Decarboxylase | H+ + Orotidine 5-phosphate => CO2 + UMP | cytosol | 4.1.1.23 | 1105121.3.675_14.peg | -
Uridine Kinase (ATP:Uridine) | ATP + Uridine => ADP + H+ + UMP | cytosol | 2.7.1.213, 2.7.1.48 | CN44_RS07745 | -
cytidine kinase (dCTP:Cytidine) | Cytidine + dCTP => CMP + dCDP + H+ | cytosol | 2.7.1.48 | CN44_RS07745 | -
cytidine kinase (dUTP:Cytidine) | Cytidine + dUTP => CMP + dUDP + H+ | cytosol | 2.7.1.48 | CN44_RS07745 | -
cytidine kinase (dATP:Cytidine) | Cytidine + dATP => CMP + dADP + H+ | cytosol | 2.7.1.48 | CN44_RS07745 | -
cytidine kinase (dGTP:Cytidine) | Cytidine + dGTP => CMP + dGDP + H+ | cytosol | 2.7.1.48 | CN44_RS07745 | -
cytidine kinase (dTTP:Cytidine) | Cytidine + dTTP => CMP + dTDP + H+ | cytosol | 2.7.1.48 | CN44_RS07745 | -
uridine kinase (GTP:Uridine) | GTP + Uridine => GDP + H+ + UMP | cytosol | 2.7.1.48 | CN44_RS07745 | -
uridine kinase (ITP:Uridine) | ITP(3-) + Uridine => H+ + IDP(3-) + UMP | cytosol | 2.7.1.48 | CN44_RS07745 | -
uridine kinase (UTP:Uridine) | Uridine + UTP => H+ + UDP + UMP | cytosol | 2.7.1.48 | CN44_RS07745 | -
uridine kinase (dCTP:Uridine) | dCTP + Uridine => dCDP + H+ + UMP | cytosol | 2.7.1.48 | CN44_RS07745 | -
uridine kinase (dUTP:Uridine) | dUTP + Uridine => dUDP + H+ + UMP | cytosol | 2.7.1.48 | CN44_RS07745 | -
uridine kinase (dATP:Uridine) | dATP + Uridine => dADP + H+ + UMP | cytosol | 2.7.1.48 | CN44_RS07745 | -
uridine kinase (dGTP:Uridine) | dGTP + Uridine => dGDP + H+ + UMP | cytosol | 2.7.1.48 | CN44_RS07745 | -
uridine kinase (dTTP:Uridine) | dTTP + Uridine => dTDP + H+ + UMP | cytosol | 2.7.1.48 | CN44_RS07745 | -
yUMP synthetase | alpha-D-Ribose 5-phosphate + uracil <=> H2O + Pseudouridine 5-phosphate | cytosol | 4.2.1.70 | (CN44_RS09630 and CN44_RS07740) or (unknown gene and CN44_RS08570 and unknown gene and (CN44_RS06315 or CN44_RS04695) and CN44_RS10805 and unknown gene) | -